Alanine, aspartate and glutamate metabolism in [Eubacterium] sp. CAG:38 (metagenomic species pangenome msp_0048)
Subsystem of Gut microbiome atlas model msp_0048, a genome-scale metabolic model of [Eubacterium] sp. CAG:38 (metagenomic species pangenome msp_0048). It holds 21 reactions.
The model file names no subsystems; reactions are grouped by the subsystem or pathway that their identifiers have in BiGG, VMH, KEGG or MetaCyc, so a group may be only a fragment of its pathway.

1. 2-Oxoglutaramate amidohydrolase (rxn00200), EC 3.5.1.3
   H2O + 2-Oxoglutaramate => NH3 + 2-Oxoglutarate  (cytosol)

2. L-Glutamate:NADP+ oxidoreductase (transaminating) (rxn00085), EC 1.4.1.13
   NADPH + 2-Oxoglutarate + L-Glutamine + H+ => NADP + 2 L-Glutamate  (cytosol)

3. L-Glutamate:ammonia ligase (ADP-forming) (rxn00187), EC 6.3.1.2
   ATP + NH3 + L-Glutamate => ADP + Phosphate + L-Glutamine + H+  (cytosol)

4. L-Glutamine amidohydrolase (rxn00189), EC 3.5.1.2, 3.5.1.38, 6.3.5.5
   H2O + L-Glutamine => NH3 + L-Glutamate  (cytosol)

5. L-Alanine:2-oxoglutarate aminotransferase (rxn00191), EC 2.6.1.2
   2-Oxoglutarate + L-Alanine <=> Pyruvate + L-Glutamate  (cytosol)

6. L-Alanine:NAD+ oxidoreductase (deaminating) (rxn00278), EC 1.4.1.1
   NADH + NH3 + Pyruvate + H+ => H2O + NAD + L-Alanine  (cytosol)

7. L-Glutamate 1-carboxy-lyase (rxn00194), EC 4.1.1.15, 4.1.1.19
   L-Glutamate + H+ => CO2 + GABA  (cytosol)

8. 4-Aminobutanoate:2-oxoglutarate aminotransferase (rxn01204), EC 2.6.1.19
   2-Oxoglutarate + GABA <=> L-Glutamate + 4-Oxobutanoate  (cytosol)

9. L-Aspartate:2-oxoglutarate aminotransferase (rxn00260), EC 2.6.1.1
   2-Oxoglutarate + L-Aspartate <=> L-Glutamate + Oxaloacetate  (cytosol)

10. L-aspartate:L-glutamine amido-ligase (AMP-forming) (rxn00416), EC 6.3.5.4
   H2O + ATP + L-Aspartate + L-Glutamine => PPi + AMP + L-Glutamate + L-Asparagine  (cytosol)

11. L-Asparagine amidohydrolase (rxn00342), EC 3.5.1.1, 3.5.1.38
   H2O + L-Asparagine => NH3 + L-Aspartate  (cytosol)

12. L-Aspartic acid:oxygen oxidoreductase (deaminating) (rxn00262), EC 1.4.3.2, 1.4.3.16
   H2O + O2 + L-Aspartate => NH3 + H2O2 + Oxaloacetate  (cytosol)

13. L-Aspartate:ammonia ligase (AMP-forming) (rxn00340), EC 6.3.1.1
   ATP + NH3 + L-Aspartate => PPi + AMP + L-Asparagine  (cytosol)

14. L-Aspartate ammonia-lyase (rxn00347), EC 3.5.1.38, 4.3.1.1
   L-Aspartate => NH3 + Fumarate  (cytosol)

15. L-Aspartate racemase (rxn00348), EC 5.1.1.13
   L-Aspartate <=> D-Aspartate  (cytosol)

16. L-Citrulline:L-aspartate ligase (AMP-forming) (rxn01434), EC 6.3.4.5
   ATP + L-Aspartate + Citrulline <=> PPi + AMP + L-Argininosuccinate  (cytosol)

17. N-(L-Argininosuccinate) arginie-lyase (rxn00802), EC 4.3.2.1
   L-Argininosuccinate => L-Arginine + Fumarate  (cytosol)

18. L-Glutamine:D-fructose-6-phosphate aminotransferase (hexose (rxn00555), EC 2.6.1.16
   L-Glutamine + D-fructose-6-phosphate => L-Glutamate + D-Glucosamine phosphate  (cytosol)

19. L-Glutamate:NAD+ oxidoreductase (deaminating) (rxn00182), EC 1.4.1.2, 1.4.1.3, 1.4.1.4
   NADH + NH3 + 2-Oxoglutarate + H+ => H2O + NAD + L-Glutamate  (cytosol)

20. L-Glutamate:NADP+ oxidoreductase (deaminating) (rxn00184), EC 1.4.1.3, 1.4.1.4
   NADPH + NH3 + 2-Oxoglutarate + H+ => H2O + NADP + L-Glutamate  (cytosol)

21. 2-Oxosuccinamate amidohydrolase (rxn00254), EC 3.5.1.3
   H2O + 2-Oxosuccinamate => NH3 + Oxaloacetate  (cytosol)